# Cardiolipin Biosynthesis CL(22:6(4Z,7Z,10Z,13Z,16Z,19Z)/20:2(11Z,14Z)/20:4(5Z,8Z,11Z,14Z)/22:5(4Z,7Z,10Z,13Z,16Z)) (SMP0247885)

Organism: Homo sapiens
Category: Metabolite Pathway / Metabolic

## Reactions among these elements
1. Dihydroxyacetone phosphate + NADH => Glycerol 3-phosphate + NAD; catalyst: Glycerol-3-phosphate dehydrogenase [NAD(+)], cytoplasmic (GPD1)
2. Docosahexaenoyl-CoA + Glycerol 3-phosphate => Coenzyme A + LysoPA(22:6(4Z,7Z,10Z,13Z,16Z,19Z)/0:0); catalyst: Glycerol-3-phosphate acyltransferase (GPAM)
3. LysoPA(22:6(4Z,7Z,10Z,13Z,16Z,19Z)/0:0) + Eicosadienoyl-CoA => PA(22:6(4Z,7Z,10Z,13Z,16Z,19Z)/20:2(11Z,14Z)) + Coenzyme A; catalyst: 1-Acyl-sn-glycerol-3-phosphate acyltransferase epsilon (AGPAT5)
4. Cytidine triphosphate + PA(22:6(4Z,7Z,10Z,13Z,16Z,19Z)/20:2(11Z,14Z)) => Pyrophosphate + CDP-DG(22:6(4Z,7Z,10Z,13Z,16Z,19Z)/20:2(11Z,14Z)); catalyst: Phosphatidate cytidylyltransferase 2 (CDS2)
5. CDP-DG(22:6(4Z,7Z,10Z,13Z,16Z,19Z)/20:2(11Z,14Z)) + Glycerol 3-phosphate => PGP(22:6(4Z,7Z,10Z,13Z,16Z,19Z)/20:2(11Z,14Z)) + Cytidine monophosphate; catalyst: CDP-diacylglycerol--glycerol-3-phosphate 3-phosphatidyltransferase, mitochondrial (PGS1)

## Proteins
Glycerol-3-phosphate dehydrogenase [NAD(+)], cytoplasmic (GPD1, P21695); 1-Acyl-sn-glycerol-3-phosphate acyltransferase epsilon (AGPAT5, Q9NUQ2); Phosphatidate cytidylyltransferase 2 (CDS2, O95674); CDP-diacylglycerol--glycerol-3-phosphate 3-phosphatidyltransferase, mitochondrial (PGS1, Q32NB8); Phosphatidylglycerophosphatase and protein-tyrosine phosphatase 1 (PTPMT1, Q8WUK0); Cardiolipin synthase (CRLS1, Q9UJA2); Glycerol-3-phosphate acyltransferase

## Genes in the diagram
GPAM

## Metabolites
CDP-DG(20:4(5Z,8Z,11Z,14Z)/22:5(4Z,7Z,10Z,13Z,16Z)); CDP-DG(22:6(4Z,7Z,10Z,13Z,16Z,19Z)/20:2(11Z,14Z)); Coenzyme A; Cytidine monophosphate; Cytidine triphosphate; Dihydroxyacetone phosphate; Docosahexaenoyl-CoA; Eicosadienoyl-CoA; Glycerol 3-phosphate; Hydrogen Ion; LysoPA(22:6(4Z,7Z,10Z,13Z,16Z,19Z)/0:0); NAD; NADH; PA(22:6(4Z,7Z,10Z,13Z,16Z,19Z)/20:2(11Z,14Z)); PG(16:0/16:0); PGP(22:6(4Z,7Z,10Z,13Z,16Z,19Z)/20:2(11Z,14Z)); Phosphate; Pyrophosphate; Water

## Summary
Cardiolipin (CL) is an important component of the inner mitochondrial membrane where it constitutes about 20% of the total lipid composition. It is essential for the optimal function of numerous enzymes that are involved in mitochondrial energy metabolism (Wikipedia). Cardiolipin biosynthesis occurs mainly in the mitochondria, but there also exists an alternative synthesis route for CDP-diacylglycerol that takes place in the endoplasmic reticulum. This second route may supplement this pathway. All membrane-localized enzymes are coloured dark green in the image. First, dihydroxyacetone phosphate (or glycerone phosphate) from glycolysis is used by the cytosolic enzyme glycerol-3-phosphate dehydrogenase [NAD(+)] to synthesize sn-glycerol 3-phosphate. Second, the mitochondrial outer membrane enzyme glycerol-3-phosphate acyltransferase esterifies an acyl-group to the sn-1 position of sn-glycerol 3-phosphate to form 1-acyl-sn-glycerol 3-phosphate (lysophosphatidic acid or LPA). Third, the enzyme 1-acyl-sn-glycerol-3-phosphate acyltransferase converts LPA into phosphatidic acid (PA or 1,2-diacyl-sn-glycerol 3-phosphate) by esterifying an acyl-group to the sn-2 position of the glycerol backbone. PA is then transferred to the inner mitochondrial membrane to continue cardiolipin synthesis. Fourth, magnesium-dependent phosphatidate cytidylyltransferase catalyzes the conversion of PA into CDP-diacylglycerol. Fifth, CDP-diacylglycerol--glycerol-3-phosphate 3-phosphatidyltransferase synthesizes phosphatidylglycerophosphate (PGP). Sixth, phosphatidylglycerophosphatase and protein-tyrosine phosphatase dephosphorylates PGP to form phosphatidylglycerol (PG). Last, cardiolipin synthase catalyzes the synthesis of cardiolipin by transferring a phosphatidyl group from a second CDP-diacylglycerol to PG. It requires a divalent metal cation cofactor.

## References
PMID 16678169, PMID 21173190, PMID 22409430, PMID 16460752, PMID 24549054, PMID 7772607, PMID 14702039, PMID 17974005